Gluconeogenesis from L-Malic Acid (SMP0398987)

Organism: Methylobacterium mesophilicum SR1.6/6
Category: Metabolite Pathway / Metabolic
Propagated by homology from SMP0000839

Description:
Gluconeogenesis from L-malic acid starts from the introduction of L-malic acid into cytoplasm either through a C4 dicarboxylate / orotate:H+ symporter or a dicarboxylate transporter (succinic acid antiporter). L-malic acid is then metabolized through 3 possible ways: NAD driven malate dehydrogenase resulting in oxalacetic acid, NADP driven malate dehydrogenase B resulting pyruvic acid or malate dehydrogenase, NAD-requiring resulting in pyruvic acid. Oxalacetic acid is processed by phosphoenolpyruvate carboxykinase (ATP driven) while pyruvic acid is processed by phosphoenolpyruvate synthetase resulting in phosphoenolpyruvic acid. This compound is dehydrated by enolase resulting in an 2-phosphoglyceric acid which is then isomerized by 2,3-bisphosphoglycerate-independent phosphoglycerate mutase resulting in a 3-phosphoglyceric acid which is phosphorylated by an ATP driven phosphoglycerate kinase resulting in a glyceric acid 1,3-biphosphate. This compound undergoes an NADH driven glyceraldehyde 3-phosphate dehydrogenase reaction resulting in a D-Glyceraldehyde 3-phosphate which is first isomerized into dihydroxyacetone phosphate through an triosephosphate isomerase. D-glyceraldehyde 3-phosphate and Dihydroxyacetone phosphate react through a fructose biphosphate aldolase protein complex resulting in a fructose 1,6-biphosphate. Fructose 1,6-biphosphateis is metabolized by a fructose-1,6-bisphosphatase resulting in a Beta-D-fructofuranose 6-phosphate which is then isomerized into a Beta-D-glucose 6-phosphate through a glucose-6-phosphate isomerase.